iML1515_TFA (SchubertP/DeleteriousGenes): Transport, Inner Membrane (part 3 of 3)
Organism: Escherichia coli str. K-12 substr. MG1655
438 reactions and 301 genes.
The model file names no subsystems; reactions are grouped by the subsystem or pathway that their identifiers have in BiGG, VMH, KEGG or MetaCyc, so a group may be only a fragment of its pathway.

280. Adenosine transport in via proton symport (periplasm) (ADNt2pp_copy2)
   Adenosine [periplasm] + H+ [periplasm] → Adenosine [cytosol] + H+ [cytosol] + flux forward coupling for R_ADNt2pp_copy2 [cytosol]
   Genes: xapB [b2406]

281. L-alanine transport via ABC system (periplasm) (ALAabcpp)
   L-Alanine [periplasm] + ATP [cytosol] + H2O [cytosol] → ADP [cytosol] + L-Alanine [cytosol] + H+ [cytosol] + Phosphate [cytosol] + flux forward coupling for R_ALAabcpp [cytosol]
   Genes: livF [b3454] and livM [b3456] and livG [b3455] and livJ [b3460] and livH [b3457]

282. L-alanine export via facilited diffusion (ALAtpp)
   L-Alanine [cytosol] → L-Alanine [periplasm] + flux forward coupling for R_ALAtpp [cytosol]
   Genes: alaE [b2670]

283. L-alanine transport in via sodium symport (periplasm) (ALAt4pp)
   L-Alanine [periplasm] + Sodium [periplasm] → L-Alanine [cytosol] + Sodium [cytosol]
   Genes: yaaJ [b0007]

284. L-alanine transport in via proton symport (periplasm) (ALAt2pp)
   L-Alanine [periplasm] + H+ [periplasm] → L-Alanine [cytosol] + H+ [cytosol] + flux forward coupling for R_ALAt2pp [cytosol]
   Genes: cycA [b4208] or dtpC [b4130]

285. Allantoin transport in via proton symport (periplasm) (ALLTNt2rpp)
   Allantoin [periplasm] + H+ [periplasm] → Allantoin [cytosol] + H+ [cytosol] + flux forward coupling for R_ALLTNt2rpp [cytosol]
   Genes: allW [b0511]

286. Allantoin transport in via proton symport (periplasm) (rev) (ALLTNt2rpp_REV)
   Allantoin [cytosol] + H+ [cytosol] → Allantoin [periplasm] + H+ [periplasm] + flux reverse coupling for R_ALLTNt2rpp [cytosol]
   Genes: allW [b0511]

287. L-asparagine reversible transport via proton symport (periplasm) (ASNt2rpp)
   L-Asparagine [periplasm] + H+ [periplasm] → L-Asparagine [cytosol] + H+ [cytosol] + flux forward coupling for R_ASNt2rpp [cytosol]
   Genes: ansP [b1453]

288. L-asparagine reversible transport via proton symport (periplasm) (rev) (ASNt2rpp_REV)
   L-Asparagine [cytosol] + H+ [cytosol] → L-Asparagine [periplasm] + H+ [periplasm] + flux reverse coupling for R_ASNt2rpp [cytosol]
   Genes: ansP [b1453]

289. Guanine transport via diffusion (periplasm) (GUAtpp)
   Guanine [periplasm] → Guanine [cytosol] + flux forward coupling for R_GUAtpp [cytosol]
   Genes: ghxQ [b4464] or ghxP [b4064]

290. Guanine transport via diffusion (periplasm) (rev) (GUAtpp_REV)
   Guanine [cytosol] → Guanine [periplasm] + flux reverse coupling for R_GUAtpp [cytosol]
   Genes: ghxQ [b4464] or ghxP [b4064]

291. Guanine transport in via proton symport (periplasm) (GUAt2pp)
   Guanine [periplasm] + H+ [periplasm] → Guanine [cytosol] + H+ [cytosol] + flux forward coupling for R_GUAt2pp [cytosol]
   Genes: xanP [b3654]

292. Hypoxanthine transport (periplasm) (HYXNtpp)
   Hypoxanthine [periplasm] → Hypoxanthine [cytosol] + flux forward coupling for R_HYXNtpp [cytosol]
   Genes: ghxP [b4064] or ghxQ [b4464]

293. Hypoxanthine transport (periplasm) (rev) (HYXNtpp_REV)
   Hypoxanthine [cytosol] → Hypoxanthine [periplasm] + flux reverse coupling for R_HYXNtpp [cytosol]
   Genes: ghxP [b4064] or ghxQ [b4464]

294. Carnitine/butyrobetaine antiporter (periplasm) (CRNt7pp)
   L-Carnitine [periplasm] + Gamma-butyrobetaine [cytosol] → L-Carnitine [cytosol] + Gamma-butyrobetaine [periplasm] + flux forward coupling for R_CRNt7pp [cytosol]
   Genes: caiT [b0040]

295. L-carnitine outward transport (H+ antiport) (rev) (CRNt2rpp_REV)
   L-Carnitine [cytosol] + H+ [cytosol] → L-Carnitine [periplasm] + H+ [periplasm] + flux reverse coupling for R_CRNt2rpp [cytosol]
   Genes: proP [b4111]

296. L-carnitine/D-carnitine antiporter (periplasm) (CRNt8pp)
   D-Carnitine [cytosol] + L-Carnitine [periplasm] → D-Carnitine [periplasm] + L-Carnitine [cytosol] + flux forward coupling for R_CRNt8pp [cytosol]
   Genes: caiT [b0040]

297. D-carnitine outward transport (H+ antiport) (CRNDt2rpp)
   D-Carnitine [periplasm] + H+ [periplasm] → D-Carnitine [cytosol] + H+ [cytosol] + flux forward coupling for R_CRNDt2rpp [cytosol]
   Genes: proP [b4111]

298. D-carnitine outward transport (H+ antiport) (rev) (CRNDt2rpp_REV)
   D-Carnitine [cytosol] + H+ [cytosol] → D-Carnitine [periplasm] + H+ [periplasm] + flux reverse coupling for R_CRNDt2rpp [cytosol]
   Genes: proP [b4111]

299. D-carnitine transport via ABC system (periplasm) (CRNDabcpp)
   ATP [cytosol] + D-Carnitine [periplasm] + H2O [cytosol] → ADP [cytosol] + D-Carnitine [cytosol] + H+ [cytosol] + Phosphate [cytosol] + flux forward coupling for R_CRNDabcpp [cytosol]
   Genes: proX [b2679] and proV [b2677] and proW [b2678]

300. L-carnitine outward transport (H+ antiport) (CRNt2rpp)
   L-Carnitine [periplasm] + H+ [periplasm] → L-Carnitine [cytosol] + H+ [cytosol] + flux forward coupling for R_CRNt2rpp [cytosol]
   Genes: proP [b4111]

301. L-carnitine transport via ABC system (periplasm) (CRNabcpp)
   ATP [cytosol] + L-Carnitine [periplasm] + H2O [cytosol] → ADP [cytosol] + L-Carnitine [cytosol] + H+ [cytosol] + Phosphate [cytosol] + flux forward coupling for R_CRNabcpp [cytosol]
   Genes: proX [b2679] and proV [b2677] and proW [b2678]

302. Choline transport via ABC system (periplasm) (CHLabcpp)
   ATP [cytosol] + Choline [periplasm] + H2O [cytosol] → ADP [cytosol] + Choline [cytosol] + H+ [cytosol] + Phosphate [cytosol] + flux forward coupling for R_CHLabcpp [cytosol]
   Genes: yehX [b2129] and yehW [b2128] and osmF [b2131] and yehY [b2130]

303. Choline transport via proton antiport (periplasm) (CHLt3pp)
   Choline [cytosol] + H+ [periplasm] → Choline [periplasm] + H+ [cytosol] + flux forward coupling for R_CHLt3pp [cytosol]
   Genes: emrE [b0543]

304. Choline transport via proton symport (periplasm) (CHLt2pp)
   Choline [periplasm] + H+ [periplasm] → Choline [cytosol] + H+ [cytosol] + flux forward coupling for R_CHLt2pp [cytosol]
   Genes: betT [b0314] or yeaV [b1801]

305. L-fucose transport via proton symport (periplasm) (FUCtpp)
   L-Fucose [periplasm] + H+ [periplasm] → L-Fucose [cytosol] + H+ [cytosol] + flux forward coupling for R_FUCtpp [cytosol]
   Genes: fucP [b2801]

306. L-fucose transport via proton symport (periplasm) (rev) (FUCtpp_REV)
   L-Fucose [cytosol] + H+ [cytosol] → L-Fucose [periplasm] + H+ [periplasm] + flux reverse coupling for R_FUCtpp [cytosol]
   Genes: fucP [b2801]

307. D-galactarte transport via proton symport, reversible (periplasm) (GALCTt2rpp)
   D-Galactarate [periplasm] + H+ [periplasm] → D-Galactarate [cytosol] + H+ [cytosol] + flux forward coupling for R_GALCTt2rpp [cytosol]
   Genes: gudP [b2789] or garP [b3127]

308. D-galactarte transport via proton symport, reversible (periplasm) (rev) (GALCTt2rpp_REV)
   D-Galactarate [cytosol] + H+ [cytosol] → D-Galactarate [periplasm] + H+ [periplasm] + flux reverse coupling for R_GALCTt2rpp [cytosol]
   Genes: gudP [b2789] or garP [b3127]

309. 4-aminobutyrate transport in via proton symport (periplasm) (ABUTt2pp)
   4-Aminobutanoate [periplasm] + H+ [periplasm] → 4-Aminobutanoate [cytosol] + H+ [cytosol] + flux forward coupling for R_ABUTt2pp [cytosol]
   Genes: gabP [b2663]

310. 4-aminobutyrate/glutamate antiport (periplasm) (GLUABUTt7pp)
   4-Aminobutanoate [cytosol] + L-Glutamate [periplasm] → 4-Aminobutanoate [periplasm] + L-Glutamate [cytosol] + flux forward coupling for R_GLUABUTt7pp [cytosol]
   Genes: gadC [b1492]

311. 4-aminobutyrate/glutamate antiport (periplasm) (rev) (GLUABUTt7pp_REV)
   4-Aminobutanoate [periplasm] + L-Glutamate [cytosol] → 4-Aminobutanoate [cytosol] + L-Glutamate [periplasm] + flux reverse coupling for R_GLUABUTt7pp [cytosol]
   Genes: gadC [b1492]

312. L-glutamate transport via ABC system (periplasm) (GLUabcpp), EC 3.6.3.21
   ATP [cytosol] + L-Glutamate [periplasm] + H2O [cytosol] → ADP [cytosol] + L-Glutamate [cytosol] + H+ [cytosol] + Phosphate [cytosol] + flux forward coupling for R_GLUabcpp [cytosol]
   Genes: gltK [b0653] and gltI [b0655] and gltJ [b0654] and gltL [b0652]

313. L-glutamate transport via proton symport, reversible (periplasm) (rev) (GLUt2rpp_REV)
   L-Glutamate [cytosol] + H+ [cytosol] → L-Glutamate [periplasm] + H+ [periplasm] + flux reverse coupling for R_GLUt2rpp [cytosol]
   Genes: gltP [b4077]

314. L-glutamate transport via proton symport, reversible (periplasm) (GLUt2rpp)
   L-Glutamate [periplasm] + H+ [periplasm] → L-Glutamate [cytosol] + H+ [cytosol] + flux forward coupling for R_GLUt2rpp [cytosol]
   Genes: gltP [b4077]

315. Na+/glutamate symport (periplasm) (GLUt4pp)
   L-Glutamate [periplasm] + Sodium [periplasm] → L-Glutamate [cytosol] + Sodium [cytosol]
   Genes: gltS [b3653]

316. L-cysteine uptake via ABC system (periplasm) (CYSabcpp), EC 3.6.3.21
   ATP [cytosol] + L-Cysteine [periplasm] + H2O [cytosol] → ADP [cytosol] + L-Cysteine [cytosol] + H+ [cytosol] + Phosphate [cytosol] + flux forward coupling for R_CYSabcpp [cytosol]
   Genes: tcyL [b1918] and tcyJ [b1920] and tcyN [b1917]

317. L-cysteine export via ABC system (cytoplasm to periplasm) (CYSabc2pp), EC 3.6.3.21
   ATP [cytosol] + L-Cysteine [cytosol] + H2O [cytosol] → ADP [cytosol] + L-Cysteine [periplasm] + H+ [cytosol] + Phosphate [cytosol] + flux forward coupling for R_CYSabc2pp [cytosol]
   Genes: cydD [b0887] and cydC [b0886]

318. L-cysteine export via facilitated transport (CYStpp)
   L-Cysteine [cytosol] → L-Cysteine [periplasm] + flux forward coupling for R_CYStpp [cytosol]
   Genes: eamB [b2578] or eamA [b1533]

319. Cytidine transport in via proton symport (periplasm) (CYTDt2pp_copy1)
   Cytidine [periplasm] + H+ [periplasm] → Cytidine [cytosol] + H+ [cytosol] + flux forward coupling for R_CYTDt2pp_copy1 [cytosol]
   Genes: nupC [b2393] or nupG [b2964]

320. Cytidine transport in via proton symport (periplasm) (rev) (CYTDt2pp_copy2_REV)
   Cytidine [cytosol] + H+ [cytosol] → Cytidine [periplasm] + H+ [periplasm] + flux reverse coupling for R_CYTDt2pp_copy2 [cytosol]
   Genes: xapB [b2406]

321. Cytidine transport in via proton symport (periplasm) (CYTDt2pp_copy2)
   Cytidine [periplasm] + H+ [periplasm] → Cytidine [cytosol] + H+ [cytosol] + flux forward coupling for R_CYTDt2pp_copy2 [cytosol]
   Genes: xapB [b2406]

322. Acetaldehyde reversible transport (periplasm) (ACALDtpp)
   Acetaldehyde [periplasm] → Acetaldehyde [cytosol] + flux forward coupling for R_ACALDtpp [cytosol]
   Genes: none (spontaneous)

323. Acetaldehyde reversible transport (periplasm) (rev) (ACALDtpp_REV)
   Acetaldehyde [cytosol] → Acetaldehyde [periplasm] + flux reverse coupling for R_ACALDtpp [cytosol]
   Genes: none (spontaneous)

324. 2-dehydro-3-deoxy-D-gluconate transport via proton symport, reversible (periplasm) (DDGLCNt2rpp)
   2-Dehydro-3-deoxy-D-gluconate [periplasm] + H+ [periplasm] → 2-Dehydro-3-deoxy-D-gluconate [cytosol] + H+ [cytosol] + flux forward coupling for R_DDGLCNt2rpp [cytosol]
   Genes: kdgT [b3909]

325. 2-dehydro-3-deoxy-D-gluconate transport via proton symport, reversible (periplasm) (rev) (DDGLCNt2rpp_REV)
   2-Dehydro-3-deoxy-D-gluconate [cytosol] + H+ [cytosol] → 2-Dehydro-3-deoxy-D-gluconate [periplasm] + H+ [periplasm] + flux reverse coupling for R_DDGLCNt2rpp [cytosol]
   Genes: kdgT [b3909]

326. Butyrate transport via proton symport, reversible (periplasm) (BUTt2rpp)
   Butyrate (n-C4:0) [periplasm] + H+ [periplasm] → Butyrate (n-C4:0) [cytosol] + H+ [cytosol] + flux forward coupling for R_BUTt2rpp [cytosol]
   Genes: atoE [b2223]

327. Butyrate transport via proton symport, reversible (periplasm) (rev) (BUTt2rpp_REV)
   Butyrate (n-C4:0) [cytosol] + H+ [cytosol] → Butyrate (n-C4:0) [periplasm] + H+ [periplasm] + flux reverse coupling for R_BUTt2rpp [cytosol]
   Genes: atoE [b2223]

328. Lysine/Cadaverine antiporter (periplasm) (CADVtpp)
   1,5-Diaminopentane [cytosol] + H+ [periplasm] + L-Lysine [periplasm] → 1,5-Diaminopentane [periplasm] + H+ [cytosol] + L-Lysine [cytosol] + flux forward coupling for R_CADVtpp [cytosol]
   Genes: cadB [b4132]

329. L-lysine transport out via proton antiport (cytoplasm to periplasm) (LYSt3pp)
   H+ [periplasm] + L-Lysine [cytosol] → H+ [cytosol] + L-Lysine [periplasm] + flux forward coupling for R_LYSt3pp [cytosol]
   Genes: argO [b2923] or lysO [b0874]

330. L-lysine transport via ABC system (periplasm) (LYSabcpp), EC 3.6.3.21
   ATP [cytosol] + H2O [cytosol] + L-Lysine [periplasm] → ADP [cytosol] + H+ [cytosol] + L-Lysine [cytosol] + Phosphate [cytosol] + flux forward coupling for R_LYSabcpp [cytosol]
   Genes: hisQ [b2308] and hisP [b2306] and argT [b2310] and hisM [b2307]

331. L-lysine transport in via proton symport (periplasm) (LYSt2pp)
   H+ [periplasm] + L-Lysine [periplasm] → H+ [cytosol] + L-Lysine [cytosol] + flux forward coupling for R_LYSt2pp [cytosol]
   Genes: lysP [b2156]

332. Formate transport via diffusion (cytoplasm to periplasm) (FORtppi)
   Formate [cytosol] → Formate [periplasm] + flux forward coupling for R_FORtppi [cytosol]
   Genes: focA [b0904] or focB [b2492]

333. Formate transport via proton symport (uptake only, periplasm) (FORt2pp)
   Formate [periplasm] + H+ [periplasm] → Formate [cytosol] + H+ [cytosol] + flux forward coupling for R_FORt2pp [cytosol]
   Genes: focA [b0904] or focB [b2492]

334. Phenylacetaldehyde reversible transport via proton symport (periplasm) (PACALDt2rpp)
   H+ [periplasm] + Phenylacetaldehyde [periplasm] → H+ [cytosol] + Phenylacetaldehyde [cytosol] + flux forward coupling for R_PACALDt2rpp [cytosol]

335. Phenylacetaldehyde reversible transport via proton symport (periplasm) (rev) (PACALDt2rpp_REV)
   H+ [cytosol] + Phenylacetaldehyde [cytosol] → H+ [periplasm] + Phenylacetaldehyde [periplasm] + flux reverse coupling for R_PACALDt2rpp [cytosol]

336. Formaldehyde transport via diffusion (periplasm) (FALDtpp)
   Formaldehyde [periplasm] → Formaldehyde [cytosol] + flux forward coupling for R_FALDtpp [cytosol]
   Genes: none (spontaneous)

337. Formaldehyde transport via diffusion (periplasm) (rev) (FALDtpp_REV)
   Formaldehyde [cytosol] → Formaldehyde [periplasm] + flux reverse coupling for R_FALDtpp [cytosol]
   Genes: none (spontaneous)

338. L-leucine transport via ABC system (periplasm) (LEUabcpp)
   ATP [cytosol] + H2O [cytosol] + L-Leucine [periplasm] → ADP [cytosol] + H+ [cytosol] + L-Leucine [cytosol] + Phosphate [cytosol] + flux forward coupling for R_LEUabcpp [cytosol]
   Genes: (livG [b3455] and livJ [b3460] and livH [b3457] and livF [b3454] and livM [b3456]) or (livK [b3458] and livM [b3456] and livG [b3455] and livH [b3457] and livF [b3454])

339. L-leucine transport out via proton antiport (periplasm) (LEUt3pp)
   H+ [periplasm] + L-Leucine [cytosol] → H+ [cytosol] + L-Leucine [periplasm] + flux forward coupling for R_LEUt3pp [cytosol]
   Genes: leuE [b1798] or yjeH [b4141]

340. L-leucine reversible transport via proton symport (periplasm) (LEUt2rpp)
   H+ [periplasm] + L-Leucine [periplasm] → H+ [cytosol] + L-Leucine [cytosol] + flux forward coupling for R_LEUt2rpp [cytosol]
   Genes: brnQ [b0401]

341. L-lactate reversible transport via proton symport (periplasm) (L_LACt2rpp)
   H+ [periplasm] + L-Lactate [periplasm] → H+ [cytosol] + L-Lactate [cytosol] + flux forward coupling for R_L_LACt2rpp [cytosol]
   Genes: lldP [b3603] or glcA [b2975]

342. L-lactate reversible transport via proton symport (periplasm) (rev) (L_LACt2rpp_REV)
   H+ [cytosol] + L-Lactate [cytosol] → H+ [periplasm] + L-Lactate [periplasm] + flux reverse coupling for R_L_LACt2rpp [cytosol]
   Genes: lldP [b3603] or glcA [b2975]

343. Melibiose transport in via symport (periplasm) (MELIBt2pp)
   H+ [periplasm] + Melibiose [periplasm] → H+ [cytosol] + Melibiose [cytosol]
   Genes: melB [b4120] or lacY [b0343]

344. Melibiose transport in via antiport (periplasm) (MELIBt3ipp)
   H+ [periplasm] + Melibiose [cytosol] → H+ [cytosol] + Melibiose [periplasm]
   Genes: ydeA [b1528]

345. L-methionine transport via ABC system (periplasm) (METabcpp)
   ATP [cytosol] + H2O [cytosol] + L-Methionine [periplasm] → ADP [cytosol] + H+ [cytosol] + L-Methionine [cytosol] + Phosphate [cytosol] + flux forward coupling for R_METabcpp [cytosol]
   Genes: metI [b0198] and metQ [b0197] and metN [b0199]

346. L-methionine tranport out via proton antiport (periplasm) (METt3pp)
   H+ [periplasm] + L-Methionine [cytosol] → H+ [cytosol] + L-Methionine [periplasm] + flux forward coupling for R_METt3pp [cytosol]
   Genes: leuE [b1798] or yjeH [b4141]

347. L-serine via sodium symport (periplasm) (SERt4pp)
   Sodium [periplasm] + L-Serine [periplasm] → Sodium [cytosol] + L-Serine [cytosol]
   Genes: sstT [b3089]

348. L-serine export via facilitated transport (SERtpp)
   L-Serine [cytosol] → L-Serine [periplasm] + flux forward coupling for R_SERtpp [cytosol]
   Genes: eamA [b1533]

349. L-serine reversible transport via proton symport (periplasm) (SERt2rpp)
   H+ [periplasm] + L-Serine [periplasm] → H+ [cytosol] + L-Serine [cytosol] + flux forward coupling for R_SERt2rpp [cytosol]
   Genes: sdaC [b2796] or tdcC [b3116]

350. L-idonate transport via proton symport, reversible (periplasm) (IDONt2rpp), EC 3.6.3
   H+ [periplasm] + L-Idonate [periplasm] → H+ [cytosol] + L-Idonate [cytosol] + flux forward coupling for R_IDONt2rpp [cytosol]
   Genes: idnT [b4265]

351. L-idonate transport via proton symport, reversible (periplasm) (rev) (IDONt2rpp_REV), EC 3.6.3
   H+ [cytosol] + L-Idonate [cytosol] → H+ [periplasm] + L-Idonate [periplasm] + flux reverse coupling for R_IDONt2rpp [cytosol]
   Genes: idnT [b4265]

352. L-isoleucine transport via ABC system (periplasm) (ILEabcpp)
   ATP [cytosol] + H2O [cytosol] + L-Isoleucine [periplasm] → ADP [cytosol] + H+ [cytosol] + L-Isoleucine [cytosol] + Phosphate [cytosol] + flux forward coupling for R_ILEabcpp [cytosol]
   Genes: livM [b3456] and livG [b3455] and livJ [b3460] and livH [b3457] and livF [b3454]

353. L-isoleucine transport out via proton antiport (periplasm) (ILEt3pp)
   H+ [periplasm] + L-Isoleucine [cytosol] → H+ [cytosol] + L-Isoleucine [periplasm] + flux forward coupling for R_ILEt3pp [cytosol]
   Genes: yjeH [b4141]

354. L-isoleucine reversible transport via proton symport (periplasm) (ILEt2rpp)
   H+ [periplasm] + L-Isoleucine [periplasm] → H+ [cytosol] + L-Isoleucine [cytosol] + flux forward coupling for R_ILEt2rpp [cytosol]
   Genes: brnQ [b0401]

355. Indole transport via proton symport, irreversible (periplasm) (INDOLEt2pp)
   H+ [cytosol] + Indole [cytosol] → H+ [periplasm] + Indole [periplasm] + flux forward coupling for R_INDOLEt2pp [cytosol]
   Genes: acrF [b3266] and acrE [b3265] and tolC [b3035]

356. Indole transport via proton symport, reversible (periplasm) (INDOLEt2rpp)
   H+ [periplasm] + Indole [periplasm] → H+ [cytosol] + Indole [cytosol] + flux forward coupling for R_INDOLEt2rpp [cytosol]
   Genes: mtr [b3161]

357. Inosine transport in via proton symport (periplasm) (INSt2pp)
   H+ [periplasm] + Inosine [periplasm] → H+ [cytosol] + Inosine [cytosol] + flux forward coupling for R_INSt2pp [cytosol]
   Genes: nupG [b2964] or xapB [b2406] or nupC [b2393]

358. Inosine transport out via proton antiport (perisplasm) (INSt3pp)
   H+ [periplasm] + Inosine [cytosol] → H+ [cytosol] + Inosine [periplasm] + flux forward coupling for R_INSt3pp [cytosol]
   Genes: nepI [b3662]

359. L-proline transport via ABC system (periplasm) (PROabcpp)
   ATP [cytosol] + H2O [cytosol] + L-Proline [periplasm] → ADP [cytosol] + H+ [cytosol] + Phosphate [cytosol] + L-Proline [cytosol] + flux forward coupling for R_PROabcpp [cytosol]
   Genes: proV [b2677] and proW [b2678] and proX [b2679]

360. L-proline reversible transport via proton symport (periplasm) (rev) (PROt2rpp_REV)
   H+ [cytosol] + L-Proline [cytosol] → H+ [periplasm] + L-Proline [periplasm] + flux reverse coupling for R_PROt2rpp [cytosol]
   Genes: proP [b4111] or proY [b0402]

361. L-proline reversible transport via proton symport (periplasm) (PROt2rpp)
   H+ [periplasm] + L-Proline [periplasm] → H+ [cytosol] + L-Proline [cytosol] + flux forward coupling for R_PROt2rpp [cytosol]
   Genes: proP [b4111] or proY [b0402]

362. Na+/Proline-L symporter (periplasm) (PROt4pp)
   Sodium [periplasm] + L-Proline [periplasm] → Sodium [cytosol] + L-Proline [cytosol]
   Genes: putP [b1015]

363. D-fructuronate transport via proton symport, reversible (periplasm) (FRUURt2rpp)
   D-Fructuronate [periplasm] + H+ [periplasm] → D-Fructuronate [cytosol] + H+ [cytosol] + flux forward coupling for R_FRUURt2rpp [cytosol]
   Genes: gntP [b4321]

364. D-fructuronate transport via proton symport, reversible (periplasm) (rev) (FRUURt2rpp_REV)
   D-Fructuronate [cytosol] + H+ [cytosol] → D-Fructuronate [periplasm] + H+ [periplasm] + flux reverse coupling for R_FRUURt2rpp [cytosol]
   Genes: gntP [b4321]

365. D-glycerate transport via proton symport, reversible (periplasm) (GLYCAt2rpp)
   (R)-Glycerate [periplasm] + H+ [periplasm] → (R)-Glycerate [cytosol] + H+ [cytosol] + flux forward coupling for R_GLYCAt2rpp [cytosol]
   Genes: garP [b3127] or gudP [b2789]

366. D-glycerate transport via proton symport, reversible (periplasm) (rev) (GLYCAt2rpp_REV)
   (R)-Glycerate [cytosol] + H+ [cytosol] → (R)-Glycerate [periplasm] + H+ [periplasm] + flux reverse coupling for R_GLYCAt2rpp [cytosol]
   Genes: garP [b3127] or gudP [b2789]

367. Glycine betaine transport via ABC system (periplasm) (GLYBabcpp)
   ATP [cytosol] + Glycine betaine [periplasm] + H2O [cytosol] → ADP [cytosol] + Glycine betaine [cytosol] + H+ [cytosol] + Phosphate [cytosol] + flux forward coupling for R_GLYBabcpp [cytosol]
   Genes: (osmF [b2131] and yehX [b2129] and yehY [b2130] and yehW [b2128]) or (proV [b2677] and proX [b2679] and proW [b2678])

368. Glycine betaine transport via proton antiport (periplasm) (GLYBt3pp)
   Glycine betaine [cytosol] + H+ [periplasm] → Glycine betaine [periplasm] + H+ [cytosol] + flux forward coupling for R_GLYBt3pp [cytosol]
   Genes: emrE [b0543]

369. Glycine betaine transport via proton symport (periplasm) (GLYBt2pp)
   Glycine betaine [periplasm] + H+ [periplasm] → Glycine betaine [cytosol] + H+ [cytosol] + flux forward coupling for R_GLYBt2pp [cytosol]
   Genes: yeaV [b1801] or proP [b4111]

370. Glycolate transport via sodium symport (periplasm) (GLYCLTt4pp)
   Glycolate [periplasm] + Sodium [periplasm] → Glycolate [cytosol] + Sodium [cytosol]
   Genes: actP [b4067]

371. Glycolate transport via proton symport, reversible (periplasm) (rev) (GLYCLTt2rpp_REV)
   Glycolate [cytosol] + H+ [cytosol] → Glycolate [periplasm] + H+ [periplasm] + flux reverse coupling for R_GLYCLTt2rpp [cytosol]
   Genes: lldP [b3603] or glcA [b2975]

372. Glycolate transport via proton symport, reversible (periplasm) (GLYCLTt2rpp)
   Glycolate [periplasm] + H+ [periplasm] → Glycolate [cytosol] + H+ [cytosol] + flux forward coupling for R_GLYCLTt2rpp [cytosol]
   Genes: lldP [b3603] or glcA [b2975]

373. Glycerol transport via channel (periplasm) (GLYCtpp)
   Glycerol [cytosol] → Glycerol [periplasm] + flux forward coupling for R_GLYCtpp [cytosol]
   Genes: glpF [b3927] (can also be spontaneous)

374. Glycerol transport via channel (periplasm) (rev) (GLYCtpp_REV)
   Glycerol [periplasm] → Glycerol [cytosol] + flux reverse coupling for R_GLYCtpp [cytosol]
   Genes: glpF [b3927] (can also be spontaneous)

375. 3-hydroxycinnamic acid transport via proton symport, reversible (periplasm) (HCINNMt2rpp)
   3-hydroxycinnamic acid [periplasm] + H+ [periplasm] → 3-hydroxycinnamic acid [cytosol] + H+ [cytosol] + flux forward coupling for R_HCINNMt2rpp [cytosol]
   Genes: mhpT [b0353]

376. 3-hydroxycinnamic acid transport via proton symport, reversible (periplasm) (rev) (HCINNMt2rpp_REV)
   3-hydroxycinnamic acid [cytosol] + H+ [cytosol] → 3-hydroxycinnamic acid [periplasm] + H+ [periplasm] + flux reverse coupling for R_HCINNMt2rpp [cytosol]
   Genes: mhpT [b0353]

377. L-histidine transport via ABC system (periplasm) (HISabcpp), EC 3.6.3.21
   ATP [cytosol] + H2O [cytosol] + L-Histidine [periplasm] → ADP [cytosol] + H+ [cytosol] + L-Histidine [cytosol] + Phosphate [cytosol] + flux forward coupling for R_HISabcpp [cytosol]
   Genes: hisM [b2307] and hisP [b2306] and hisQ [b2308] and hisJ [b2309]

378. L-histidine reversible transport via proton symport (periplasm) (rev) (HISt2rpp_REV)
   H+ [cytosol] + L-Histidine [cytosol] → H+ [periplasm] + L-Histidine [periplasm] + flux reverse coupling for R_HISt2rpp [cytosol]
   Genes: aroP [b0112]

379. L-histidine reversible transport via proton symport (periplasm) (HISt2rpp)
   H+ [periplasm] + L-Histidine [periplasm] → H+ [cytosol] + L-Histidine [cytosol] + flux forward coupling for R_HISt2rpp [cytosol]
   Genes: aroP [b0112]

380. Glyceraldehyde facilitated diffusion (periplasm) (GLYALDtpp)
   D-Glyceraldehyde [periplasm] → D-Glyceraldehyde [cytosol] + flux forward coupling for R_GLYALDtpp [cytosol]
   Genes: glpF [b3927]

381. Glyceraldehyde facilitated diffusion (periplasm) (rev) (GLYALDtpp_REV)
   D-Glyceraldehyde [cytosol] → D-Glyceraldehyde [periplasm] + flux reverse coupling for R_GLYALDtpp [cytosol]
   Genes: glpF [b3927]

382. Lactose transport via proton aniport (periplasm) (LCTSt3ipp)
   H+ [periplasm] + Lactose [cytosol] → H+ [cytosol] + Lactose [periplasm] + flux forward coupling for R_LCTSt3ipp [cytosol]
   Genes: ydeA [b1528] or setB [b2170] or setA [b0070]

383. Lactose transport via proton symport (periplasm) (LCTStpp)
   H+ [periplasm] + Lactose [periplasm] → H+ [cytosol] + Lactose [cytosol] + flux forward coupling for R_LCTStpp [cytosol]
   Genes: lacY [b0343]

384. D-galacturonate transport via proton symport, reversible (periplasm) (GALURt2rpp)
   D-Galacturonate [periplasm] + H+ [periplasm] → D-Galacturonate [cytosol] + H+ [cytosol] + flux forward coupling for R_GALURt2rpp [cytosol]
   Genes: exuT [b3093]

385. D-galacturonate transport via proton symport, reversible (periplasm) (rev) (GALURt2rpp_REV)
   D-Galacturonate [cytosol] + H+ [cytosol] → D-Galacturonate [periplasm] + H+ [periplasm] + flux reverse coupling for R_GALURt2rpp [cytosol]
   Genes: exuT [b3093]

386. D-gluconate transport via proton symport, reversible (periplasm) (GLCNt2rpp)
   D-Gluconate [periplasm] + H+ [periplasm] → D-Gluconate [cytosol] + H+ [cytosol] + flux forward coupling for R_GLCNt2rpp [cytosol]
   Genes: gntP [b4321] or gntU [b4476] or gntT [b3415] or idnT [b4265]

387. D-gluconate transport via proton symport, reversible (periplasm) (rev) (GLCNt2rpp_REV)
   D-Gluconate [cytosol] + H+ [cytosol] → D-Gluconate [periplasm] + H+ [periplasm] + flux reverse coupling for R_GLCNt2rpp [cytosol]
   Genes: gntP [b4321] or gntU [b4476] or gntT [b3415] or idnT [b4265]

388. D-glucarate transport via proton symport, reversible (periplasm) (GLCRt2rpp)
   D-Glucarate [periplasm] + H+ [periplasm] → D-Glucarate [cytosol] + H+ [cytosol] + flux forward coupling for R_GLCRt2rpp [cytosol]
   Genes: garP [b3127] or gudP [b2789]

389. D-glucarate transport via proton symport, reversible (periplasm) (rev) (GLCRt2rpp_REV)
   D-Glucarate [cytosol] + H+ [cytosol] → D-Glucarate [periplasm] + H+ [periplasm] + flux reverse coupling for R_GLCRt2rpp [cytosol]
   Genes: garP [b3127] or gudP [b2789]

390. Urea transport via facilitate diffusion (periplasm) (UREAtpp)
   Urea [periplasm] → Urea [cytosol] + flux forward coupling for R_UREAtpp [cytosol]
   Genes: glpF [b3927]

391. Urea transport via facilitate diffusion (periplasm) (rev) (UREAtpp_REV)
   Urea [cytosol] → Urea [periplasm] + flux reverse coupling for R_UREAtpp [cytosol]
   Genes: glpF [b3927]

392. 3-phenylpropionate transport via proton symport, reversible (periplasm) (PPPNt2rpp)
   H+ [periplasm] + Phenylpropanoate [periplasm] → H+ [cytosol] + Phenylpropanoate [cytosol] + flux forward coupling for R_PPPNt2rpp [cytosol]
   Genes: hcaT [b2536]

393. 3-phenylpropionate transport via proton symport, reversible (periplasm) (rev) (PPPNt2rpp_REV)
   H+ [cytosol] + Phenylpropanoate [cytosol] → H+ [periplasm] + Phenylpropanoate [periplasm] + flux reverse coupling for R_PPPNt2rpp [cytosol]
   Genes: hcaT [b2536]

394. D-glucuronate transport via proton symport, reversible (periplasm) (GLCURt2rpp)
   D-Glucuronate [periplasm] + H+ [periplasm] → D-Glucuronate [cytosol] + H+ [cytosol] + flux forward coupling for R_GLCURt2rpp [cytosol]
   Genes: kdgT [b3909] or exuT [b3093]

395. D-glucuronate transport via proton symport, reversible (periplasm) (rev) (GLCURt2rpp_REV)
   D-Glucuronate [cytosol] + H+ [cytosol] → D-Glucuronate [periplasm] + H+ [periplasm] + flux reverse coupling for R_GLCURt2rpp [cytosol]
   Genes: kdgT [b3909] or exuT [b3093]

396. Spermidine transport via ABC system (periplasm) (SPMDabcpp), EC 3.6.3.31
   ATP [cytosol] + H2O [cytosol] + Spermidine [periplasm] → ADP [cytosol] + H+ [cytosol] + Phosphate [cytosol] + Spermidine [cytosol] + flux forward coupling for R_SPMDabcpp [cytosol]
   Genes: (potD [b1123] and potB [b1125] and potC [b1124] and potA [b1126]) or (ydcV [b1443] and ydcU [b1442] and ydcT [b1441] and ydcS [b1440])

397. Spermidine transport out via proton antiport (periplasm) (SPMDt3pp)
   H+ [periplasm] + Spermidine [cytosol] → H+ [cytosol] + Spermidine [periplasm] + flux forward coupling for R_SPMDt3pp [cytosol]
   Genes: mdtJ [b1600] and mdtI [b1599]

398. 3-(3-hydroxyphenyl)propionate transport via proton symport, reversible (periplasm) (HPPPNt2rpp)
   3-(3-hydroxy-phenyl)propionate [periplasm] + H+ [periplasm] → 3-(3-hydroxy-phenyl)propionate [cytosol] + H+ [cytosol] + flux forward coupling for R_HPPPNt2rpp [cytosol]
   Genes: mhpT [b0353]

399. 3-(3-hydroxyphenyl)propionate transport via proton symport, reversible (periplasm) (rev) (HPPPNt2rpp_REV)
   3-(3-hydroxy-phenyl)propionate [cytosol] + H+ [cytosol] → 3-(3-hydroxy-phenyl)propionate [periplasm] + H+ [periplasm] + flux reverse coupling for R_HPPPNt2rpp [cytosol]
   Genes: mhpT [b0353]

400. Manganese (Mn+2) transport in via proton symport (periplasm) (MNt2pp)
   H+ [periplasm] + Manganese [periplasm] → H+ [cytosol] + Manganese [cytosol]
   Genes: mntH [b2392]

401. Manganese transport in via permease (no H+) (MN2tipp)
   Manganese [cytosol] → Manganese [periplasm]
   Genes: mntP [b1821]

402. Uracil transport in via proton symport (periplasm) (URAt2pp)
   H+ [periplasm] + Uracil [periplasm] → H+ [cytosol] + Uracil [cytosol] + flux forward coupling for R_URAt2pp [cytosol]
   Genes: uraA [b2497] or rutG [b1006]

403. Uracil export via facillitated diffusion (periplasm) (URAtpp)
   Uracil [cytosol] → Uracil [periplasm] + flux forward coupling for R_URAtpp [cytosol]

404. Hexanoate transport via proton symport, reversible (periplasm) (HEXt2rpp)
   H+ [periplasm] + Hexanoate (n-C6:0) [periplasm] → H+ [cytosol] + Hexanoate (n-C6:0) [cytosol] + flux forward coupling for R_HEXt2rpp [cytosol]
   Genes: atoE [b2223]

405. Hexanoate transport via proton symport, reversible (periplasm) (rev) (HEXt2rpp_REV)
   H+ [cytosol] + Hexanoate (n-C6:0) [cytosol] → H+ [periplasm] + Hexanoate (n-C6:0) [periplasm] + flux reverse coupling for R_HEXt2rpp [cytosol]
   Genes: atoE [b2223]

406. Reduced glutathione via ABC system (periplasm) (GTHRDabcpp)
   ATP [cytosol] + Reduced glutathione [periplasm] + H2O [cytosol] → ADP [cytosol] + Reduced glutathione [cytosol] + H+ [cytosol] + Phosphate [cytosol] + flux forward coupling for R_GTHRDabcpp [cytosol]
   Genes: gsiC [b0831] and gsiB [b0830] and gsiA [b0829] and gsiD [b0832]

407. Glutathione export via ABC system (cytoplasm to periplasm) (GTHRDabc2pp)
   ATP [cytosol] + Reduced glutathione [cytosol] + H2O [cytosol] → ADP [cytosol] + Reduced glutathione [periplasm] + H+ [cytosol] + Phosphate [cytosol] + flux forward coupling for R_GTHRDabc2pp [cytosol]
   Genes: cydC [b0886] and cydD [b0887]

408. D-lactate transport via proton symport (periplasm) (D_LACt2pp)
   H+ [periplasm] + D-Lactate [periplasm] → H+ [cytosol] + D-Lactate [cytosol] + flux forward coupling for R_D_LACt2pp [cytosol]
   Genes: lldP [b3603] or glcA [b2975]

409. D-lactate transport via proton symport (periplasm) (rev) (D_LACt2pp_REV)
   H+ [cytosol] + D-Lactate [cytosol] → H+ [periplasm] + D-Lactate [periplasm] + flux reverse coupling for R_D_LACt2pp [cytosol]
   Genes: lldP [b3603] or glcA [b2975]

410. (S)-Propane-1,2-diol facilitated transport (periplasm) (12PPDStpp)
   (S)-Propane-1,2-diol [periplasm] → (S)-Propane-1,2-diol [cytosol] + flux forward coupling for R_12PPDStpp [cytosol]

411. (S)-Propane-1,2-diol facilitated transport (periplasm) (rev) (12PPDStpp_REV)
   (S)-Propane-1,2-diol [cytosol] → (S)-Propane-1,2-diol [periplasm] + flux reverse coupling for R_12PPDStpp [cytosol]

412. Hydrogen transport diffusion (periplasm) (H2tpp)
   Hydrogen [periplasm] → Hydrogen [cytosol] + flux forward coupling for R_H2tpp [cytosol]
   Genes: none (spontaneous)

413. Hydrogen transport diffusion (periplasm) (rev) (H2tpp_REV)
   Hydrogen [cytosol] → Hydrogen [periplasm] + flux reverse coupling for R_H2tpp [cytosol]
   Genes: none (spontaneous)

414. Guanosine transport in via proton symport (periplasm) (GSNt2pp)
   Guanosine [periplasm] + H+ [periplasm] → Guanosine [cytosol] + H+ [cytosol] + flux forward coupling for R_GSNt2pp [cytosol]
   Genes: nupG [b2964]

415. Guanosine transport out via proton antiport (periplasm) (GSNt3pp)
   Guanosine [cytosol] + H+ [periplasm] → Guanosine [periplasm] + H+ [cytosol] + flux forward coupling for R_GSNt3pp [cytosol]
   Genes: nepI [b3662]

416. L-phenylalanine reversible transport via proton symport (periplasm) (PHEt2rpp)
   H+ [periplasm] + L-Phenylalanine [periplasm] → H+ [cytosol] + L-Phenylalanine [cytosol] + flux forward coupling for R_PHEt2rpp [cytosol]
   Genes: pheP [b0576] or aroP [b0112]

417. L-phenylalanine transport out (periplasm) (PHEtipp)
   L-Phenylalanine [cytosol] → L-Phenylalanine [periplasm] + flux forward coupling for R_PHEtipp [cytosol]
   Genes: yddG [b1473]

418. L-phenylalanine reversible transport via proton symport (periplasm) (rev) (PHEt2rpp_REV)
   H+ [cytosol] + L-Phenylalanine [cytosol] → H+ [periplasm] + L-Phenylalanine [periplasm] + flux reverse coupling for R_PHEt2rpp [cytosol]
   Genes: pheP [b0576] or aroP [b0112]

419. (R)-Propane-1,2-diol facilitated transport (periplasm) (12PPDRtpp)
   (R)-Propane-1,2-diol [periplasm] → (R)-Propane-1,2-diol [cytosol] + flux forward coupling for R_12PPDRtpp [cytosol]

420. (R)-Propane-1,2-diol facilitated transport (periplasm) (rev) (12PPDRtpp_REV)
   (R)-Propane-1,2-diol [cytosol] → (R)-Propane-1,2-diol [periplasm] + flux reverse coupling for R_12PPDRtpp [cytosol]

421. Propanal transport via channel (periplasm) (PPALtpp)
   Propanal [cytosol] → Propanal [periplasm] + flux forward coupling for R_PPALtpp [cytosol]

422. Propanal transport via channel (periplasm) (rev) (PPALtpp_REV)
   Propanal [periplasm] → Propanal [cytosol] + flux reverse coupling for R_PPALtpp [cytosol]

423. 5-Dehydro-D-gluconate transport via proton symport, reversible (periplasm) (5DGLCNt2rpp)
   5-Dehydro-D-gluconate [periplasm] + H+ [periplasm] → 5-Dehydro-D-gluconate [cytosol] + H+ [cytosol] + flux forward coupling for R_5DGLCNt2rpp [cytosol]
   Genes: idnT [b4265]

424. 5-Dehydro-D-gluconate transport via proton symport, reversible (periplasm) (rev) (5DGLCNt2rpp_REV)
   5-Dehydro-D-gluconate [cytosol] + H+ [cytosol] → 5-Dehydro-D-gluconate [periplasm] + H+ [periplasm] + flux reverse coupling for R_5DGLCNt2rpp [cytosol]
   Genes: idnT [b4265]

425. Glycine transport in via sodium symport (periplasm) (GLYt4pp)
   Glycine [periplasm] + Sodium [periplasm] → Glycine [cytosol] + Sodium [cytosol]
   Genes: yaaJ [b0007]

426. Glycine transport via facillitated diffusion (GLYtpp)
   Glycine [cytosol] → Glycine [periplasm] + flux forward coupling for R_GLYtpp [cytosol]
   Genes: glpF [b3927]

427. Glycine transport in via proton symport (periplasm) (GLYt2pp)
   Glycine [periplasm] + H+ [periplasm] → Glycine [cytosol] + H+ [cytosol] + flux forward coupling for R_GLYt2pp [cytosol]
   Genes: yeaV [b1801] or cycA [b4208]

428. Glycine transport via facillitated diffusion (rev) (GLYtpp_REV)
   Glycine [periplasm] → Glycine [cytosol] + flux reverse coupling for R_GLYtpp [cytosol]
   Genes: glpF [b3927]

429. Methanol reversible transport via diffusion (periplasm) (MEOHtrpp)
   Methanol [periplasm] → Methanol [cytosol] + flux forward coupling for R_MEOHtrpp [cytosol]
   Genes: none (spontaneous)

430. Methanol reversible transport via diffusion (periplasm) (rev) (MEOHtrpp_REV)
   Methanol [cytosol] → Methanol [periplasm] + flux reverse coupling for R_MEOHtrpp [cytosol]
   Genes: none (spontaneous)

431. Ethanol reversible transport via diffusion (periplasm) (ETOHtrpp)
   Ethanol [periplasm] → Ethanol [cytosol] + flux forward coupling for R_ETOHtrpp [cytosol]
   Genes: none (spontaneous)

432. Ethanol reversible transport via diffusion (periplasm) (rev) (ETOHtrpp_REV)
   Ethanol [cytosol] → Ethanol [periplasm] + flux reverse coupling for R_ETOHtrpp [cytosol]
   Genes: none (spontaneous)

433. D-xylonate reversible tranposrt (periplasm) (DXYLONtpp)
   D-Xylonate [periplasm] → D-Xylonate [cytosol] + flux forward coupling for R_DXYLONtpp [cytosol]

434. D-xylonate reversible tranposrt (periplasm) (rev) (DXYLONtpp_REV)
   D-Xylonate [cytosol] → D-Xylonate [periplasm] + flux reverse coupling for R_DXYLONtpp [cytosol]

435. Quorum signal AI-2 exporter (AI2tpp)
   (2R,4S)-2-methyl-2,3,3,4-tetrahydroxytetrahydrofuran [cytosol] → (2R,4S)-2-methyl-2,3,3,4-tetrahydroxytetrahydrofuran [periplasm] + flux forward coupling for R_AI2tpp [cytosol]
   Genes: tqsA [b1601]

436. Autoinducer-2 ABC transporter (AI2abcpp)
   ATP [cytosol] + H2O [cytosol] + (2R,4S)-2-methyl-2,3,3,4-tetrahydroxytetrahydrofuran [periplasm] → ADP [cytosol] + H+ [cytosol] + (2R,4S)-2-methyl-2,3,3,4-tetrahydroxytetrahydrofuran [cytosol] + Phosphate [cytosol] + flux forward coupling for R_AI2abcpp [cytosol]
   Genes: lsrB [b1516] and lsrA [b1513] and lsrD [b1515] and lsrC [b1514]

437. Quinate transport (periplasm) (QUIN2tpp)
   Quinate [periplasm] → Quinate [cytosol] + flux forward coupling for R_QUIN2tpp [cytosol]

438. Quinate transport (periplasm) (rev) (QUIN2tpp_REV)
   Quinate [cytosol] → Quinate [periplasm] + flux reverse coupling for R_QUIN2tpp [cytosol]